A KEGG organism pathway
Organism: Rickettsia rickettsii R (Prokaryotes > Bacteria > Alphaproteobacteria > Rickettsia)
Derived from the reference map by orthology, which does not show that the pathway is active here.

Genes
- RRR_01770: RNA pyrophosphohydrolase [K08311; EC 3.6.1.-]
- RRR_01880: ribonuclease E [K08300; EC 3.1.26.12]
- RRR_03525: polynucleotide phosphorylase [K00962; EC 2.7.7.8]
- RRR_05270: DEAD/DEAH box helicase [K05592; EC 5.6.2.7]
- rho (RRR_03710): transcription termination factor Rho [K03628]
- RRR_03310: Pmetallo-beta-lactamase [K12574; EC 3.1.-.-]
- dnaK (RRR_01305): molecular chaperone DnaK [K04043]
- RRR_04970: molecular chaperone GroeL [K04077; EC 5.6.1.7]
- RRR_00120: poly(A) polymerase [K00970; EC 2.7.7.19]

The pathway described above: RNA degradation - Rickettsia rickettsii R
KEGG pathway rrr03018
Class: Genetic Information Processing > Folding, sorting and degradation
